# Metabolic pathways - Paramixta manurensis (part 2 of 9)
KEGG pathway pmak01100
Organism: Paramixta manurensis (Prokaryotes > Bacteria > Enterobacteria > Paramixta)
Projected from a reference pathway through KEGG orthologs, so not all of it need apply to this organism.

Citrate cycle (TCA cycle, Krebs cycle) (module M00009, complete in this genome):
Step 2: Citrate <=> Isocitrate. Citrate <=> cis-Aconitate + H2O (R01325, EC 4.2.1.3). Catalysed by aconitate hydratase 2 / 2-methylisocitrate dehydratase: PMPD1_0906; aconitate hydratase A / 2-methylisocitrate dehydratase: PMPD1_2335. Then: Isocitrate <=> cis-Aconitate + H2O (R01900, EC 4.2.1.3). Catalysed by aconitate hydratase 2 / 2-methylisocitrate dehydratase: PMPD1_0906; aconitate hydratase A / 2-methylisocitrate dehydratase: PMPD1_2335. Alternatively: Citrate <=> Isocitrate (R01324, EC 4.2.1.3). Catalysed by aconitate hydratase 2 / 2-methylisocitrate dehydratase: PMPD1_0906; aconitate hydratase A / 2-methylisocitrate dehydratase: PMPD1_2335.
Step 3: Isocitrate <=> 2-Oxoglutarate. Isocitrate + NADP+ <=> Oxalosuccinate + NADPH + H+ (R01899, EC 1.1.1.42). Catalysed by isocitrate dehydrogenase: PMPD1_1861. Then: Oxalosuccinate <=> 2-Oxoglutarate + CO2 (R00268, EC 1.1.1.42). Catalysed by isocitrate dehydrogenase: PMPD1_1861. Alternatively: Isocitrate + NADP+ <=> 2-Oxoglutarate + CO2 + NADPH + H+ (R00267, EC 1.1.1.42). Catalysed by isocitrate dehydrogenase: PMPD1_1861.
Step 4: 2-Oxoglutarate + Enzyme N6-(lipoyl)lysine => [Dihydrolipoyllysine-residue succinyltransferase] S-succinyldihydrolipoyllysine. 2-Oxoglutarate + Thiamin diphosphate <=> 3-Carboxy-1-hydroxypropyl-ThPP + CO2 (R00621, EC 1.2.4.2). Catalysed by 2-oxoglutarate dehydrogenase E1 component: PMPD1_1453. Then: 3-Carboxy-1-hydroxypropyl-ThPP + Enzyme N6-(lipoyl)lysine <=> [Dihydrolipoyllysine-residue succinyltransferase] S-succinyldihydrolipoyllysine + Thiamin diphosphate (R03316, EC 1.2.4.2). Catalysed by 2-oxoglutarate dehydrogenase E1 component: PMPD1_1453. Alternatively: 2-Oxoglutarate + Enzyme N6-(lipoyl)lysine <=> [Dihydrolipoyllysine-residue succinyltransferase] S-succinyldihydrolipoyllysine + CO2 (R01700, EC 1.2.4.2). Catalysed by 2-oxoglutarate dehydrogenase E1 component: PMPD1_1453.
Step 5: [Dihydrolipoyllysine-residue succinyltransferase] S-succinyldihydrolipoyllysine => Succinyl-CoA + Enzyme N6-(dihydrolipoyl)lysine. Succinyl-CoA + Enzyme N6-(dihydrolipoyl)lysine <=> CoA + [Dihydrolipoyllysine-residue succinyltransferase] S-succinyldihydrolipoyllysine (R02570, EC 2.3.1.61). Catalysed by 2-oxoglutarate dehydrogenase E2 component (dihydrolipoamide succinyltransferase): PMPD1_1454.
Step 6: Enzyme N6-(dihydrolipoyl)lysine <=> Enzyme N6-(lipoyl)lysine. Enzyme N6-(dihydrolipoyl)lysine + NAD+ <=> Enzyme N6-(lipoyl)lysine + NADH + H+ (R07618, EC 1.8.1.4). Catalysed by dihydrolipoyl dehydrogenase: PMPD1_0891.
Step 7: Succinyl-CoA <=> Succinate. ATP + Succinate + CoA <=> ADP + Orthophosphate + Succinyl-CoA (R00405, EC 6.2.1.5). Catalysed by succinyl-CoA synthetase alpha subunit: PMPD1_1456; succinyl-CoA synthetase beta subunit: PMPD1_1455.
Step 8: Succinate <=> Fumarate. Quinone + Succinate <=> Hydroquinone + Fumarate (R02164, EC 1.3.5.1). Catalysed by succinate dehydrogenase flavoprotein subunit: PMPD1_1451; succinate dehydrogenase iron-sulfur subunit: PMPD1_1452; succinate dehydrogenase cytochrome b subunit: PMPD1_1449; succinate dehydrogenase membrane anchor subunit: PMPD1_1450; succinate dehydrogenase flavoprotein subunit: PMPD1_3926; succinate dehydrogenase iron-sulfur subunit: PMPD1_3927; succinate dehydrogenase subunit C: PMPD1_3928; succinate dehydrogenase subunit D: PMPD1_3929.
Step 9: Fumarate <=> (S)-Malate. (S)-Malate <=> Fumarate + H2O (R01082, EC 4.2.1.2). Catalysed by fumarate hydratase D: PMPD1_3120; fumarate hydratase, class I: PMPD1_1976; fumarate hydratase, class II: PMPD1_2151.
Step 10: (S)-Malate <=> Oxaloacetate. (S)-Malate + NAD+ <=> Oxaloacetate + NADH + H+ (R00342, EC 1.1.1.37). Catalysed by malate dehydrogenase: PMPD1_0465.

Valine/isoleucine biosynthesis, pyruvate => valine / 2-oxobutanoate => isoleucine (module M00019, complete in this genome):
Step 1: Pyruvate <=> (S)-2-Acetolactate. (S)-2-Acetolactate + CO2 <=> 2 Pyruvate (R00226, EC 2.2.1.6). Catalysed by acetolactate synthase I/II/III large subunit: PMPD1_0855, PMPD1_4283; acetolactate synthase I/III small subunit: PMPD1_0856; acetolactate synthase II small subunit: PMPD1_4282.
Step 2: (S)-2-Acetolactate <=> 3-Hydroxy-3-methyl-2-oxobutanoic acid (R05071, EC 1.1.1.86). Catalysed by ketol-acid reductoisomerase: PMPD1_4277.
Step 3: 3-Hydroxy-3-methyl-2-oxobutanoic acid => (R)-2,3-Dihydroxy-3-methylbutanoate. (R)-2,3-Dihydroxy-3-methylbutanoate + NADP+ <=> 3-Hydroxy-3-methyl-2-oxobutanoic acid + NADPH + H+ (R04440, EC 1.1.1.86). Catalysed by ketol-acid reductoisomerase: PMPD1_4277.
* Alternative to steps 2-3: (S)-2-Acetolactate => (R)-2,3-Dihydroxy-3-methylbutanoate. (R)-2,3-Dihydroxy-3-methylbutanoate + NADP+ <=> (S)-2-Acetolactate + NADPH + H+ (R04439, EC 1.1.1.86). Catalysed by ketol-acid reductoisomerase: PMPD1_4277.
Step 4: (R)-2,3-Dihydroxy-3-methylbutanoate <=> 3-Methyl-2-oxobutanoic acid. (R)-2,3-Dihydroxy-3-methylbutanoate <=> 3-Methyl-2-oxobutanoic acid + H2O (R04441, EC 4.2.1.9). Catalysed by dihydroxy-acid dehydratase: PMPD1_4280.
Step 5: 3-Methyl-2-oxobutanoic acid <=> L-Valine. L-Valine + 2-Oxoglutarate <=> 3-Methyl-2-oxobutanoic acid + L-Glutamate (R01214, EC 2.6.1.42). Catalysed by branched-chain amino acid aminotransferase: PMPD1_4281.
Step 6: New starting compound: 2-Oxobutanoate <=> (S)-2-Aceto-2-hydroxybutanoate. Pyruvate + 2-Oxobutanoate <=> (S)-2-Aceto-2-hydroxybutanoate + CO2 (R08648, EC 2.2.1.6). Catalysed by acetolactate synthase I/II/III large subunit: PMPD1_0855, PMPD1_4283; acetolactate synthase I/III small subunit: PMPD1_0856; acetolactate synthase II small subunit: PMPD1_4282.
Step 7: (S)-2-Aceto-2-hydroxybutanoate <=> (R)-3-Hydroxy-3-methyl-2-oxopentanoate (R05069, EC 1.1.1.86). Catalysed by ketol-acid reductoisomerase: PMPD1_4277.
Step 8: (R)-3-Hydroxy-3-methyl-2-oxopentanoate => (R)-2,3-Dihydroxy-3-methylpentanoate. (R)-2,3-Dihydroxy-3-methylpentanoate + NADP+ <=> (R)-3-Hydroxy-3-methyl-2-oxopentanoate + NADPH + H+ (R05068, EC 1.1.1.86). Catalysed by ketol-acid reductoisomerase: PMPD1_4277.
Step 9: (R)-2,3-Dihydroxy-3-methylpentanoate <=> (S)-3-Methyl-2-oxopentanoic acid. (R)-2,3-Dihydroxy-3-methylpentanoate <=> (S)-3-Methyl-2-oxopentanoic acid + H2O (R05070, EC 4.2.1.9). Catalysed by dihydroxy-acid dehydratase: PMPD1_4280.
Step 10: (S)-3-Methyl-2-oxopentanoic acid <=> L-Isoleucine. L-Isoleucine + 2-Oxoglutarate <=> (S)-3-Methyl-2-oxopentanoic acid + L-Glutamate (R02199, EC 2.6.1.42). Catalysed by branched-chain amino acid aminotransferase: PMPD1_4281.

Heme biosynthesis, plants and bacteria, glutamate => heme (module M00121, complete in this genome):
Step 1: L-Glutamate <=> L-Glutamyl-tRNA(Glu). tRNA(Glu) + L-Glutamate + ATP <=> L-Glutamyl-tRNA(Glu) + Diphosphate + AMP (R05578, EC 6.1.1.17). Catalysed by glutamyl-tRNA synthetase: PMPD1_3184.
Step 2: L-Glutamyl-tRNA(Glu) <=> (S)-4-Amino-5-oxopentanoate. L-Glutamyl-tRNA(Glu) + NADPH + H+ <=> (S)-4-Amino-5-oxopentanoate + tRNA(Glu) + NADP+ (R04109, EC 1.2.1.70). Catalysed by glutamyl-tRNA reductase: PMPD1_2008.
Step 3: (S)-4-Amino-5-oxopentanoate <=> 5-Aminolevulinate. 5-Aminolevulinate <=> (S)-4-Amino-5-oxopentanoate (R02272, EC 5.4.3.8). Catalysed by glutamate-1-semialdehyde 2,1-aminomutase: PMPD1_0934.
Step 4: 5-Aminolevulinate <=> Porphobilinogen. 2 5-Aminolevulinate <=> Porphobilinogen + 2 H2O (R00036, EC 4.2.1.24). Catalysed by porphobilinogen synthase: PMPD1_0232.
Step 5: Porphobilinogen <=> Hydroxymethylbilane. 4 Porphobilinogen + H2O <=> Hydroxymethylbilane + 4 Ammonia (R00084, EC 2.5.1.61). Catalysed by hydroxymethylbilane synthase: PMPD1_4254.
Step 6: Hydroxymethylbilane <=> Uroporphyrinogen III. Hydroxymethylbilane <=> Uroporphyrinogen III + H2O (R03165, EC 4.2.1.75). Catalysed by uroporphyrinogen-III synthase: PMPD1_4255.
Step 7: Uroporphyrinogen III <=> Coproporphyrinogen III. Uroporphyrinogen III <=> Coproporphyrinogen III + 4 CO2 (R03197, EC 4.1.1.37). Catalysed by uroporphyrinogen decarboxylase: PMPD1_4059.
Step 8: Coproporphyrinogen III <=> Protoporphyrinogen IX. Coproporphyrinogen III + Oxygen <=> Protoporphyrinogen IX + 2 CO2 + 2 H2O (R03220, EC 1.3.3.3). Catalysed by coproporphyrinogen III oxidase: PMPD1_3210. Alternatively: Coproporphyrinogen III + 2 S-Adenosyl-L-methionine <=> Protoporphyrinogen IX + 2 CO2 + 2 L-Methionine + 2 5'-Deoxyadenosine (R06895, EC 1.3.98.3). Catalysed by oxygen-independent coproporphyrinogen III oxidase: PMPD1_4200.
Step 9: Protoporphyrinogen IX <=> Protoporphyrin. Protoporphyrinogen IX + 3 Quinone <=> Protoporphyrin + 3 Hydroquinone (R09489, EC 1.3.5.3). Catalysed by menaquinone-dependent protoporphyrinogen oxidase: PMPD1_4210.
Step 10: Protoporphyrin <=> Heme. Protoporphyrin + Fe2+ <=> Heme + 2 H+ (R00310, EC 4.98.1.1). Catalysed by protoporphyrin/coproporphyrin ferrochelatase: PMPD1_1258.

Histidine biosynthesis, PRPP => histidine (module M00026, complete in this genome):
Step 1: 5-Phospho-alpha-D-ribose 1-diphosphate <=> 1-(5-Phospho-D-ribosyl)-ATP. 1-(5-Phospho-D-ribosyl)-ATP + Diphosphate <=> ATP + 5-Phospho-alpha-D-ribose 1-diphosphate (R01071, EC 2.4.2.17). Catalysed by ATP phosphoribosyltransferase: PMPD1_2818.
Step 2: 1-(5-Phospho-D-ribosyl)-ATP <=> Phosphoribosyl-AMP. 1-(5-Phospho-D-ribosyl)-ATP + H2O <=> Phosphoribosyl-AMP + Diphosphate (R04035, EC 3.6.1.31). Catalysed by phosphoribosyl-AMP cyclohydrolase / phosphoribosyl-ATP pyrophosphohydrolase: PMPD1_2825.
Step 3: Phosphoribosyl-AMP <=> 5-(5-Phospho-D-ribosylaminoformimino)-1-(5-phosphoribosyl)-imidazole-4-carboxamide. Phosphoribosyl-AMP + H2O <=> 5-(5-Phospho-D-ribosylaminoformimino)-1-(5-phosphoribosyl)-imidazole-4-carboxamide (R04037, EC 3.5.4.19). Catalysed by phosphoribosyl-AMP cyclohydrolase / phosphoribosyl-ATP pyrophosphohydrolase: PMPD1_2825.
Step 4: 5-(5-Phospho-D-ribosylaminoformimino)-1-(5-phosphoribosyl)-imidazole-4-carboxamide <=> N-(5'-Phospho-D-1'-ribulosylformimino)-5-amino-1-(5''-phospho-D-ribosyl)-4-imidazolecarboxamide (R04640, EC 5.3.1.16). Catalysed by phosphoribosylformimino-5-aminoimidazole carboxamide ribotide isomerase: PMPD1_2823.
Step 5: N-(5'-Phospho-D-1'-ribulosylformimino)-5-amino-1-(5''-phospho-D-ribosyl)-4-imidazolecarboxamide <=> D-erythro-1-(Imidazol-4-yl)glycerol 3-phosphate. N-(5'-Phospho-D-1'-ribulosylformimino)-5-amino-1-(5''-phospho-D-ribosyl)-4-imidazolecarboxamide + L-Glutamine <=> D-erythro-1-(Imidazol-4-yl)glycerol 3-phosphate + 1-(5'-Phosphoribosyl)-5-amino-4-imidazolecarboxamide + L-Glutamate (R04558, EC 4.3.2.10). Catalysed by imidazole glycerol-phosphate synthase subunit HisF: PMPD1_2824; imidazole glycerol-phosphate synthase subunit HisH: PMPD1_2822.
Step 6: D-erythro-1-(Imidazol-4-yl)glycerol 3-phosphate <=> 3-(Imidazol-4-yl)-2-oxopropyl phosphate. D-erythro-1-(Imidazol-4-yl)glycerol 3-phosphate <=> 3-(Imidazol-4-yl)-2-oxopropyl phosphate + H2O (R03457, EC 4.2.1.19). Catalysed by imidazoleglycerol-phosphate dehydratase / histidinol-phosphatase: PMPD1_2821.
Step 7: 3-(Imidazol-4-yl)-2-oxopropyl phosphate <=> L-Histidinol phosphate. L-Histidinol phosphate + 2-Oxoglutarate <=> 3-(Imidazol-4-yl)-2-oxopropyl phosphate + L-Glutamate (R03243, EC 2.6.1.9). Catalysed by histidinol-phosphate aminotransferase: PMPD1_2820.
Step 8: L-Histidinol phosphate <=> L-Histidinol. L-Histidinol phosphate + H2O <=> L-Histidinol + Orthophosphate (R03013, EC 3.1.3.15). Catalysed by imidazoleglycerol-phosphate dehydratase / histidinol-phosphatase: PMPD1_2821.
Step 9: L-Histidinol <=> L-Histidinal. L-Histidinol + NAD+ <=> L-Histidinal + NADH + H+ (R03012, EC 1.1.1.23). Catalysed by histidinol dehydrogenase: PMPD1_2819.
Step 10: L-Histidinal <=> L-Histidine. L-Histidinal + H2O + NAD+ <=> L-Histidine + NADH + H+ (R01163, EC 1.1.1.23). Catalysed by histidinol dehydrogenase: PMPD1_2819.

KDO2-lipid A biosynthesis, Raetz pathway, LpxL-LpxM type (module M00060, complete in this genome):
Step 1: UDP-N-acetyl-alpha-D-glucosamine <=> UDP-3-O-(3-hydroxytetradecanoyl)-N-acetylglucosamine. (3R)-3-Hydroxytetradecanoyl-[acyl-carrier protein] + UDP-N-acetyl-alpha-D-glucosamine <=> Acyl-carrier protein + UDP-3-O-(3-hydroxytetradecanoyl)-N-acetylglucosamine (R04567, EC 2.3.1.129). Catalysed by UDP-N-acetylglucosamine acyltransferase: PMPD1_0957.
Step 2: UDP-3-O-(3-hydroxytetradecanoyl)-N-acetylglucosamine <=> UDP-3-O-(3-hydroxytetradecanoyl)-D-glucosamine. UDP-3-O-(3-hydroxytetradecanoyl)-N-acetylglucosamine + H2O <=> UDP-3-O-(3-hydroxytetradecanoyl)-D-glucosamine + Acetate (R04587, EC 3.5.1.108). Catalysed by UDP-3-O-[3-hydroxymyristoyl] N-acetylglucosamine deacetylase: PMPD1_0873.
Step 3: UDP-3-O-(3-hydroxytetradecanoyl)-D-glucosamine <=> UDP-2,3-bis(3-hydroxytetradecanoyl)glucosamine. UDP-3-O-(3-hydroxytetradecanoyl)-D-glucosamine + (3R)-3-Hydroxytetradecanoyl-[acyl-carrier protein] <=> UDP-2,3-bis(3-hydroxytetradecanoyl)glucosamine + Acyl-carrier protein (R04550, EC 2.3.1.191). Catalysed by UDP-3-O-[3-hydroxymyristoyl] glucosamine N-acyltransferase: PMPD1_0955.
Step 4: UDP-2,3-bis(3-hydroxytetradecanoyl)glucosamine <=> Lipid X. UDP-2,3-bis(3-hydroxytetradecanoyl)glucosamine + H2O <=> UMP + Lipid X (R04549, EC 3.6.1.54). Catalysed by UDP-2,3-diacylglucosamine hydrolase: PMPD1_1281.
Step 5: UDP-2,3-bis(3-hydroxytetradecanoyl)glucosamine + Lipid X <=> Lipid A disaccharide. UDP-2,3-bis(3-hydroxytetradecanoyl)glucosamine + Lipid X <=> UDP + Lipid A disaccharide (R04606, EC 2.4.1.182). Catalysed by lipid-A-disaccharide synthase: PMPD1_0958.
Step 6: Lipid A disaccharide <=> 2,3,2'3'-Tetrakis(3-hydroxytetradecanoyl)-D-glucosaminyl-1,6-beta-D-glucosamine 1,4'-bisphosphate. ATP + Lipid A disaccharide <=> ADP + 2,3,2'3'-Tetrakis(3-hydroxytetradecanoyl)-D-glucosaminyl-1,6-beta-D-glucosamine 1,4'-bisphosphate (R04657, EC 2.7.1.130). Catalysed by tetraacyldisaccharide 4'-kinase: PMPD1_1660.
Step 7: 2,3,2'3'-Tetrakis(3-hydroxytetradecanoyl)-D-glucosaminyl-1,6-beta-D-glucosamine 1,4'-bisphosphate <=> 3-Deoxy-D-manno-octulosonyl-lipid IV(A). 2,3,2'3'-Tetrakis(3-hydroxytetradecanoyl)-D-glucosaminyl-1,6-beta-D-glucosamine 1,4'-bisphosphate + CMP-3-deoxy-D-manno-octulosonate <=> 3-Deoxy-D-manno-octulosonyl-lipid IV(A) + CMP (R04658, EC 2.4.99.12). Catalysed by 3-deoxy-D-manno-octulosonic-acid transferase: PMPD1_4156.
Step 8: 3-Deoxy-D-manno-octulosonyl-lipid IV(A) <=> KDO2-lipid IVA. 3-Deoxy-D-manno-octulosonyl-lipid IV(A) + CMP-3-deoxy-D-manno-octulosonate <=> KDO2-lipid IVA + CMP (R05074, EC 2.4.99.13). Catalysed by 3-deoxy-D-manno-octulosonic-acid transferase: PMPD1_4156.
Step 9: KDO2-lipid IVA <=> Lauroyl-KDO2-lipid IV(A). Dodecanoyl-[acyl-carrier protein] + KDO2-lipid IVA <=> Lauroyl-KDO2-lipid IV(A) + Acyl-carrier protein (R05146, EC 2.3.1.241). Catalysed by Kdo2-lipid IVA lauroyltransferase/acyltransferase: PMPD1_1788.
Step 10: Lauroyl-KDO2-lipid IV(A) <=> KDO2-lipid A. Tetradecanoyl-[acp] + Lauroyl-KDO2-lipid IV(A) <=> KDO2-lipid A + Acyl-carrier protein (R05075, EC 2.3.1.243). Catalysed by lauroyl-Kdo2-lipid IVA myristoyltransferase: PMPD1_2542.

Glycolysis (Embden-Meyerhof pathway), glucose => pyruvate (module M00001, complete in this genome):
Step 1: alpha-D-Glucose <=> alpha-D-Glucose 6-phosphate. ATP + alpha-D-Glucose <=> ADP + alpha-D-Glucose 6-phosphate (R01786, EC 2.7.1.2). Catalysed by glucokinase: PMPD1_3173.
Step 2: alpha-D-Glucose 6-phosphate <=> D-Fructose 6-phosphate. Reaction R13199 (PMPD1_4034, PMPD1_0572), as in step 9 of module M00004.
Step 3: D-Fructose 6-phosphate <=> D-Fructose 1,6-bisphosphate. ATP + D-Fructose 6-phosphate <=> ADP + D-Fructose 1,6-bisphosphate (R00756, EC 2.7.1.11). Catalysed by 6-phosphofructokinase 1: PMPD1_4125.
Step 4: D-Fructose 1,6-bisphosphate <=> Glycerone phosphate + D-Glyceraldehyde 3-phosphate (R01068, EC 4.1.2.13). Catalysed by fructose-bisphosphate aldolase, class II: PMPD1_3637; fructose-bisphosphate aldolase, class I: PMPD1_1070, PMPD1_2877.
Step 5: Glycerone phosphate <=> D-Glyceraldehyde 3-phosphate. D-Glyceraldehyde 3-phosphate <=> Glycerone phosphate (R01015, EC 5.3.1.1). Catalysed by triosephosphate isomerase (TIM): PMPD1_4122.
Step 6: D-Glyceraldehyde 3-phosphate <=> 3-Phospho-D-glyceroyl phosphate. D-Glyceraldehyde 3-phosphate + Orthophosphate + NAD+ <=> 3-Phospho-D-glyceroyl phosphate + NADH + H+ (R01061, EC 1.2.1.12). Catalysed by glyceraldehyde 3-phosphate dehydrogenase (phosphorylating): PMPD1_0061, PMPD1_2389.
Step 7: 3-Phospho-D-glyceroyl phosphate <=> 3-Phospho-D-glycerate. ATP + 3-Phospho-D-glycerate <=> ADP + 3-Phospho-D-glyceroyl phosphate (R01512, EC 2.7.2.3). Catalysed by phosphoglycerate kinase: PMPD1_3638.
Step 8: 3-Phospho-D-glycerate <=> 2-Phospho-D-glycerate. 2-Phospho-D-glycerate <=> 3-Phospho-D-glycerate (R01518, EC 5.4.2.11, 5.4.2.12). Catalysed by 2,3-bisphosphoglycerate-dependent phosphoglycerate mutase: PMPD1_1475, PMPD1_4320; 2,3-bisphosphoglycerate-independent phosphoglycerate mutase: PMPD1_4138; 2,3-bisphosphoglycerate-dependent phosphoglycerate mutase: PMPD1_0788.
Step 9: 2-Phospho-D-glycerate <=> Phosphoenolpyruvate. 2-Phospho-D-glycerate <=> Phosphoenolpyruvate + H2O (R00658, EC 4.2.1.11). Catalysed by enolase 1/2/3: PMPD1_3541, PMPD1_4319.
Step 10: Phosphoenolpyruvate <=> Pyruvate. ATP + Pyruvate <=> ADP + Phosphoenolpyruvate (R00200, EC 2.7.1.40). Catalysed by pyruvate kinase: PMPD1_2090, PMPD1_2537.

Lysine biosynthesis, succinyl-DAP pathway, aspartate => lysine (module M00016, complete in this genome):
Step 1: L-Aspartate <=> 4-Phospho-L-aspartate. ATP + L-Aspartate <=> ADP + 4-Phospho-L-aspartate (R00480, EC 2.7.2.4). Catalysed by aspartate kinase: PMPD1_4036; bifunctional aspartokinase / homoserine dehydrogenase 1: PMPD1_0793; bifunctional aspartokinase / homoserine dehydrogenase 2: PMPD1_4101.
Step 2: 4-Phospho-L-aspartate <=> L-Aspartate 4-semialdehyde. L-Aspartate 4-semialdehyde + Orthophosphate + NADP+ <=> 4-Phospho-L-aspartate + NADPH + H+ (R02291, EC 1.2.1.11). Catalysed by aspartate-semialdehyde dehydrogenase: PMPD1_0292.
Step 3: L-Aspartate 4-semialdehyde <=> (2S,4S)-4-Hydroxy-2,3,4,5-tetrahydrodipicolinate. L-Aspartate 4-semialdehyde + Pyruvate <=> (2S,4S)-4-Hydroxy-2,3,4,5-tetrahydrodipicolinate + H2O (R10147, EC 4.3.3.7). Catalysed by 4-hydroxy-tetrahydrodipicolinate synthase: PMPD1_1090, PMPD1_3253.
Step 4: (2S,4S)-4-Hydroxy-2,3,4,5-tetrahydrodipicolinate <=> 2,3,4,5-Tetrahydrodipicolinate. 2,3,4,5-Tetrahydrodipicolinate + NAD+ + H2O <=> (2S,4S)-4-Hydroxy-2,3,4,5-tetrahydrodipicolinate + NADH + H+ (R04198, EC 1.17.1.8). Catalysed by 4-hydroxy-tetrahydrodipicolinate reductase: PMPD1_0812. Alternatively: 2,3,4,5-Tetrahydrodipicolinate + NADP+ + H2O <=> (2S,4S)-4-Hydroxy-2,3,4,5-tetrahydrodipicolinate + NADPH + H+ (R04199, EC 1.17.1.8). Catalysed by 4-hydroxy-tetrahydrodipicolinate reductase: PMPD1_0812.
Step 5: 2,3,4,5-Tetrahydrodipicolinate <=> N-Succinyl-2-L-amino-6-oxoheptanedioate. Succinyl-CoA + 2,3,4,5-Tetrahydrodipicolinate + H2O <=> CoA + N-Succinyl-2-L-amino-6-oxoheptanedioate (R04365, EC 2.3.1.117). Catalysed by 2,3,4,5-tetrahydropyridine-2,6-dicarboxylate N-succinyltransferase: PMPD1_0942.
Step 6: N-Succinyl-2-L-amino-6-oxoheptanedioate <=> N-Succinyl-LL-2,6-diaminoheptanedioate. N-Succinyl-LL-2,6-diaminoheptanedioate + 2-Oxoglutarate <=> N-Succinyl-2-L-amino-6-oxoheptanedioate + L-Glutamate (R04475, EC 2.6.1.17). Catalysed by acetylornithine/N-succinyldiaminopimelate aminotransferase: PMPD1_0341.
Step 7: N-Succinyl-LL-2,6-diaminoheptanedioate <=> LL-2,6-Diaminoheptanedioate. N-Succinyl-LL-2,6-diaminoheptanedioate + H2O <=> Succinate + LL-2,6-Diaminoheptanedioate (R02734, EC 3.5.1.18). Catalysed by succinyl-diaminopimelate desuccinylase: PMPD1_0624, PMPD1_3247.
Step 8: LL-2,6-Diaminoheptanedioate <=> meso-2,6-Diaminoheptanedioate (R02735, EC 5.1.1.7). Catalysed by diaminopimelate epimerase: PMPD1_4250.
Step 9: meso-2,6-Diaminoheptanedioate <=> L-Lysine. meso-2,6-Diaminoheptanedioate <=> L-Lysine + CO2 (R00451, EC 4.1.1.20). Catalysed by diaminopimelate decarboxylase: PMPD1_2676, PMPD1_3602.

Methionine biosynthesis, aspartate => homoserine => methionine (module M00017, complete in this genome):
Step 1: L-Aspartate <=> 4-Phospho-L-aspartate. Reaction R00480 (PMPD1_4036, PMPD1_0793, PMPD1_4101), as in step 1 of module M00016.
Step 2: 4-Phospho-L-aspartate <=> L-Aspartate 4-semialdehyde. Reaction R02291 (PMPD1_0292), as in step 2 of module M00016.
Step 3: L-Aspartate 4-semialdehyde <=> L-Homoserine. L-Homoserine + NAD+ <=> L-Aspartate 4-semialdehyde + NADH + H+ (R01773, EC 1.1.1.3). Catalysed by bifunctional aspartokinase / homoserine dehydrogenase 1: PMPD1_0793; bifunctional aspartokinase / homoserine dehydrogenase 2: PMPD1_4101. Alternatively: L-Homoserine + NADP+ <=> L-Aspartate 4-semialdehyde + NADPH + H+ (R01775, EC 1.1.1.3). Catalysed by bifunctional aspartokinase / homoserine dehydrogenase 1: PMPD1_0793; bifunctional aspartokinase / homoserine dehydrogenase 2: PMPD1_4101.
Step 4: L-Homoserine <=> O-Succinyl-L-homoserine. Succinyl-CoA + L-Homoserine <=> CoA + O-Succinyl-L-homoserine (R01777, EC 2.3.1.46). Catalysed by homoserine O-succinyltransferase/O-acetyltransferase: PMPD1_4051.
Step 5: O-Succinyl-L-homoserine <=> L-Cystathionine. O-Succinyl-L-homoserine + L-Cysteine <=> L-Cystathionine + Succinate (R03260, EC 2.5.1.48). Catalysed by cystathionine gamma-synthase: PMPD1_4102.
Step 6: From the product of step 3: L-Homoserine <=> O-Phospho-L-homoserine. ATP + L-Homoserine <=> ADP + O-Phospho-L-homoserine (R01771, EC 2.7.1.39). Catalysed by homoserine kinase: PMPD1_0794.
Step 7: O-Phospho-L-homoserine <=> L-Cystathionine. Reaction R13363. No gene is listed for this step.
Step 8: L-Cystathionine <=> L-Homocysteine. L-Cystathionine + H2O <=> L-Homocysteine + Ammonia + Pyruvate (R01286, EC 4.4.1.13). Catalysed by cysteine-S-conjugate beta-lyase: PMPD1_3781; cysteine-S-conjugate beta-lyase: PMPD1_2143, PMPD1_2563.
Step 9: L-Homocysteine <=> L-Methionine. 5-Methyltetrahydrofolate + L-Homocysteine <=> Tetrahydrofolate + L-Methionine (R00946, EC 2.1.1.13). Catalysed by 5-methyltetrahydrofolate--homocysteine methyltransferase: PMPD1_4046. Alternatively: 5-Methyltetrahydropteroyltri-L-glutamate + L-Homocysteine <=> Tetrahydropteroyltri-L-glutamate + L-Methionine (R04405, EC 2.1.1.14). Catalysed by 5-methyltetrahydropteroyltriglutamate--homocysteine methyltransferase: PMPD1_3757, PMPD1_4229.

Pimeloyl-ACP biosynthesis, BioC-BioH pathway, malonyl-ACP => pimeloyl-ACP (module M00572, complete in this genome):
Step 1: Malonyl-[acyl-carrier protein] <=> Malonyl-[acp] methyl ester. S-Adenosyl-L-methionine + Malonyl-[acyl-carrier protein] <=> S-Adenosyl-L-homocysteine + Malonyl-[acp] methyl ester (R09543, EC 2.1.1.197). Catalysed by malonyl-CoA O-methyltransferase: PMPD1_1497.
Step 2: Malonyl-[acp] methyl ester <=> 3-Ketoglutaryl-[acp] methyl ester. Malonyl-[acp] methyl ester + Malonyl-[acyl-carrier protein] <=> 3-Ketoglutaryl-[acp] methyl ester + CO2 + Acyl-carrier protein (R10115, EC 2.3.1.179, 2.3.1.41). Catalysed by 3-oxoacyl-[acyl-carrier-protein] synthase I: PMPD1_1770, PMPD1_3049; 3-oxoacyl-[acyl-carrier-protein] synthase II: PMPD1_1773, PMPD1_1827.
Step 3: 3-Ketoglutaryl-[acp] methyl ester <=> 3-Hydroxyglutaryl-[acp] methyl ester. 3-Ketoglutaryl-[acp] methyl ester + NADPH + H+ <=> 3-Hydroxyglutaryl-[acp] methyl ester + NADP+ (R10116, EC 1.1.1.100). Catalysed by 3-oxoacyl-[acyl-carrier protein] reductase: PMPD1_0524, PMPD1_1772, PMPD1_1825, PMPD1_2186, PMPD1_2763, PMPD1_4170.
Step 4: 3-Hydroxyglutaryl-[acp] methyl ester <=> Enoylglutaryl-[acp] methyl ester. 3-Hydroxyglutaryl-[acp] methyl ester <=> Enoylglutaryl-[acp] methyl ester + H2O (R10117, EC 4.2.1.59). Catalysed by 3-hydroxyacyl-[acyl-carrier-protein] dehydratase: PMPD1_0956.
Step 5: Enoylglutaryl-[acp] methyl ester <=> Glutaryl-[acp] methyl ester. Enoylglutaryl-[acp] methyl ester + NADPH + H+ <=> Glutaryl-[acp] methyl ester + NADP+ (R10118, EC 1.3.1.10). Catalysed by enoyl-[acyl-carrier protein] reductase I: PMPD1_2316.
Step 6: Glutaryl-[acp] methyl ester <=> 3-Ketopimeloyl-[acp] methyl ester. Glutaryl-[acp] methyl ester + Malonyl-[acyl-carrier protein] <=> 3-Ketopimeloyl-[acp] methyl ester + CO2 + Acyl-carrier protein (R10119, EC 2.3.1.179, 2.3.1.41). Catalysed by 3-oxoacyl-[acyl-carrier-protein] synthase I: PMPD1_1770, PMPD1_3049; 3-oxoacyl-[acyl-carrier-protein] synthase II: PMPD1_1773, PMPD1_1827.
Step 7: 3-Ketopimeloyl-[acp] methyl ester <=> 3-Hydroxypimeloyl-[acp] methyl ester. 3-Ketopimeloyl-[acp] methyl ester + NADPH + H+ <=> 3-Hydroxypimeloyl-[acp] methyl ester + NADP+ (R10120, EC 1.1.1.100). Catalysed by 3-oxoacyl-[acyl-carrier protein] reductase: PMPD1_0524, PMPD1_1772, PMPD1_1825, PMPD1_2186, PMPD1_2763, PMPD1_4170.
Step 8: 3-Hydroxypimeloyl-[acp] methyl ester <=> Enoylpimeloyl-[acp] methyl ester. 3-Hydroxypimeloyl-[acp] methyl ester <=> Enoylpimeloyl-[acp] methyl ester + H2O (R10121, EC 4.2.1.59). Catalysed by 3-hydroxyacyl-[acyl-carrier-protein] dehydratase: PMPD1_0956.
Step 9: Enoylpimeloyl-[acp] methyl ester <=> Pimeloyl-[acyl-carrier protein] methyl ester. Enoylpimeloyl-[acp] methyl ester + NADPH + H+ <=> Pimeloyl-[acyl-carrier protein] methyl ester + NADP+ (R10122, EC 1.3.1.10). Catalysed by enoyl-[acyl-carrier protein] reductase I: PMPD1_2316.
Step 10: Pimeloyl-[acyl-carrier protein] methyl ester <=> Pimeloyl-[acyl-carrier protein]. Pimeloyl-[acyl-carrier protein] methyl ester + H2O <=> Pimeloyl-[acyl-carrier protein] + Methanol (R09725, EC 3.1.1.85). Catalysed by pimeloyl-[acyl-carrier protein] methyl ester esterase: PMPD1_0307.

Riboflavin biosynthesis, plants and bacteria, GTP => riboflavin/FMN/FAD (module M00125, complete in this genome):
Step 1: GTP <=> 2,5-Diamino-6-(5-phospho-D-ribosylamino)pyrimidin-4(3H)-one. GTP + 4 H2O <=> Formate + 2,5-Diamino-6-(5-phospho-D-ribosylamino)pyrimidin-4(3H)-one + 2 Orthophosphate (R00425, EC 3.5.4.25). Catalysed by GTP cyclohydrolase II: PMPD1_2334.
Step 2: 2,5-Diamino-6-(5-phospho-D-ribosylamino)pyrimidin-4(3H)-one <=> 5-Amino-6-(5'-phosphoribosylamino)uracil. 2,5-Diamino-6-(5-phospho-D-ribosylamino)pyrimidin-4(3H)-one + H2O <=> 5-Amino-6-(5'-phosphoribosylamino)uracil + Ammonia (R03459, EC 3.5.4.26). Catalysed by diaminohydroxyphosphoribosylaminopyrimidine deaminase / 5-amino-6-(5-phosphoribosylamino)uracil reductase: PMPD1_1184.
Step 3: 5-Amino-6-(5'-phosphoribosylamino)uracil <=> 5-Amino-6-(5'-phospho-D-ribitylamino)uracil. 5-Amino-6-(5'-phospho-D-ribitylamino)uracil + NADP+ <=> 5-Amino-6-(5'-phosphoribosylamino)uracil + NADPH + H+ (R03458, EC 1.1.1.193). Catalysed by diaminohydroxyphosphoribosylaminopyrimidine deaminase / 5-amino-6-(5-phosphoribosylamino)uracil reductase: PMPD1_1184.
Step 4: 5-Amino-6-(5'-phospho-D-ribitylamino)uracil <=> 5-Amino-6-(1-D-ribitylamino)uracil. 5-Amino-6-(5'-phospho-D-ribitylamino)uracil + H2O <=> 5-Amino-6-(1-D-ribitylamino)uracil + Orthophosphate (R07280, EC 3.1.3.104). Catalysed by FMN hydrolase / 5-amino-6-(5-phospho-D-ribitylamino)uracil phosphatase: PMPD1_4247.
Step 5: New starting compound: D-Ribulose 5-phosphate <=> L-3,4-Dihydroxybutan-2-one 4-phosphate. D-Ribulose 5-phosphate <=> L-3,4-Dihydroxybutan-2-one 4-phosphate + Formate (R07281, EC 4.1.99.12). Catalysed by 3,4-dihydroxy 2-butanone 4-phosphate synthase: PMPD1_3806.
Step 6: 5-Amino-6-(1-D-ribitylamino)uracil + L-3,4-Dihydroxybutan-2-one 4-phosphate <=> 6,7-Dimethyl-8-(D-ribityl)lumazine. 5-Amino-6-(1-D-ribitylamino)uracil + L-3,4-Dihydroxybutan-2-one 4-phosphate <=> 6,7-Dimethyl-8-(D-ribityl)lumazine + 2 H2O + Orthophosphate (R04457, EC 2.5.1.78). Catalysed by 6,7-dimethyl-8-ribityllumazine synthase: PMPD1_1185.
Step 7: 6,7-Dimethyl-8-(D-ribityl)lumazine <=> Riboflavin. 2 6,7-Dimethyl-8-(D-ribityl)lumazine <=> Riboflavin + 5-Amino-6-(1-D-ribitylamino)uracil (R00066, EC 2.5.1.9). Catalysed by riboflavin synthase: PMPD1_2093.
Step 8: Riboflavin <=> FMN. ATP + Riboflavin <=> ADP + FMN (R00549, EC 2.7.1.26). Catalysed by riboflavin kinase / FMN adenylyltransferase: PMPD1_0806.
Step 9: FMN <=> FAD. ATP + FMN <=> Diphosphate + FAD (R00161, EC 2.7.7.2). Catalysed by riboflavin kinase / FMN adenylyltransferase: PMPD1_0806.

Menaquinone biosynthesis, chorismate (+ polyprenyl-PP) => menaquinol (module M00116, complete in this genome):
Step 1: Chorismate <=> Isochorismate (R01717, EC 5.4.4.2). Catalysed by menaquinone-specific isochorismate synthase: PMPD1_2983.
Step 2: Isochorismate <=> 2-Succinyl-5-enolpyruvyl-6-hydroxy-3-cyclohexene-1-carboxylate. Isochorismate + 2-Oxoglutarate <=> 2-Succinyl-5-enolpyruvyl-6-hydroxy-3-cyclohexene-1-carboxylate + CO2 (R08165, EC 2.2.1.9). Catalysed by 2-succinyl-5-enolpyruvyl-6-hydroxy-3-cyclohexene-1-carboxylate synthase: PMPD1_2982.
Step 3: 2-Succinyl-5-enolpyruvyl-6-hydroxy-3-cyclohexene-1-carboxylate <=> (1R,6R)-6-Hydroxy-2-succinylcyclohexa-2,4-diene-1-carboxylate. 2-Succinyl-5-enolpyruvyl-6-hydroxy-3-cyclohexene-1-carboxylate <=> (1R,6R)-6-Hydroxy-2-succinylcyclohexa-2,4-diene-1-carboxylate + Pyruvate (R08166, EC 4.2.99.20). Catalysed by 2-succinyl-6-hydroxy-2,4-cyclohexadiene-1-carboxylate synthase: PMPD1_2981.
Step 4: (1R,6R)-6-Hydroxy-2-succinylcyclohexa-2,4-diene-1-carboxylate <=> 2-Succinylbenzoate. 2-Succinylbenzoate + H2O <=> (1R,6R)-6-Hydroxy-2-succinylcyclohexa-2,4-diene-1-carboxylate (R04031, EC 4.2.1.113). Catalysed by o-succinylbenzoate synthase: PMPD1_2979.
Step 5: 2-Succinylbenzoate <=> 2-Succinylbenzoyl-CoA. ATP + 2-Succinylbenzoate + CoA <=> AMP + Diphosphate + 2-Succinylbenzoyl-CoA (R04030, EC 6.2.1.26). Catalysed by o-succinylbenzoate---CoA ligase: PMPD1_2978.
